A KEGG organism pathway
Organism: Blautia producta (Prokaryotes > Bacteria > Clostridia > Blautia)
Derived from the reference map by orthology, which does not show that the pathway is active here.

[Genes]
rplA (PMF13cell1_00369): large subunit ribosomal protein L1 [K02863]
rplJ (PMF13cell1_00348): large subunit ribosomal protein L10 [K02864]
rplK (PMF13cell1_00370): large subunit ribosomal protein L11 [K02867]
rplM (PMF13cell1_05414): large subunit ribosomal protein L13 [K02871]
rplN (PMF13cell1_01963): large subunit ribosomal protein L14 [K02874]
rplO (PMF13cell1_01972): large subunit ribosomal protein L15 [K02876]
rplP (PMF13cell1_01960): large subunit ribosomal protein L16 [K02878]
rplQ (PMF13cell1_01982): large subunit ribosomal protein L17 [K02879]
rplR (PMF13cell1_01969): large subunit ribosomal protein L18 [K02881]
rplS (PMF13cell1_04307): large subunit ribosomal protein L19 [K02884]
rplT (PMF13cell1_02229): large subunit ribosomal protein L20 [K02887]
rplU (PMF13cell1_04001): large subunit ribosomal protein L21 [K02888]
rplV (PMF13cell1_01958): large subunit ribosomal protein L22 [K02890]
rplW (PMF13cell1_01955): large subunit ribosomal protein L23 [K02892]
rplX (PMF13cell1_01964): large subunit ribosomal protein L24 [K02895]
ctc_1 (PMF13cell1_03872): large subunit ribosomal protein L25 [K02897]
ctc_2 (PMF13cell1_05404): large subunit ribosomal protein L25 [K02897]
rpmA (PMF13cell1_03999): large subunit ribosomal protein L27 [K02899]
rpmB (PMF13cell1_04158): large subunit ribosomal protein L28 [K02902]
rpmC (PMF13cell1_01961): large subunit ribosomal protein L29 [K02904]
rplC (PMF13cell1_01953): large subunit ribosomal protein L3 [K02906]
rpmD (PMF13cell1_01971): large subunit ribosomal protein L30 [K02907]
rpmE (PMF13cell1_02430): large subunit ribosomal protein L31 [K02909]
rpmF (PMF13cell1_04367): large subunit ribosomal protein L32 [K02911]
rpmH (PMF13cell1_01559): large subunit ribosomal protein L34 [K02914]
rpmI (PMF13cell1_02228): large subunit ribosomal protein L35 [K02916]
rplD (PMF13cell1_01954): large subunit ribosomal protein L4 [K02926]
rplE (PMF13cell1_01965): large subunit ribosomal protein L5 [K02931]
rplF (PMF13cell1_01968): large subunit ribosomal protein L6 [K02933]
rplL (PMF13cell1_00347): large subunit ribosomal protein L7/L12 [K02935]
rplI (PMF13cell1_05037): large subunit ribosomal protein L9 [K02939]
rpsJ (PMF13cell1_01952): small subunit ribosomal protein S10 [K02946]
rpsK (PMF13cell1_01979): small subunit ribosomal protein S11 [K02948]
rpsL (PMF13cell1_00327): small subunit ribosomal protein S12 [K02950]
rpsM (PMF13cell1_01978): small subunit ribosomal protein S13 [K02952]
rpsN1 (PMF13cell1_01966): small subunit ribosomal protein S14 [K02954]
rpsO (PMF13cell1_03004): small subunit ribosomal protein S15 [K02956]
rpsP (PMF13cell1_04348): small subunit ribosomal protein S16 [K02959]
rpsQ (PMF13cell1_01962): small subunit ribosomal protein S17 [K02961]
rpsR (PMF13cell1_05041): small subunit ribosomal protein S18 [K02963]
rpsS (PMF13cell1_01957): small subunit ribosomal protein S19 [K02965]
rpsB (PMF13cell1_03390): small subunit ribosomal protein S2 [K02967]
rpsT (PMF13cell1_05014): small subunit ribosomal protein S20 [K02968]
rpsU (PMF13cell1_04234): small subunit ribosomal protein S21 [K02970]
rpsC (PMF13cell1_01959): small subunit ribosomal protein S3 [K02982]
rpsD (PMF13cell1_01980): small subunit ribosomal protein S4 [K02986]
rpsE (PMF13cell1_01970): small subunit ribosomal protein S5 [K02988]
rpsF (PMF13cell1_05043): small subunit ribosomal protein S6 [K02990]
rpsG (PMF13cell1_00326): small subunit ribosomal protein S7 [K02992]
rpsH (PMF13cell1_01967): small subunit ribosomal protein S8 [K02994]
rpsI (PMF13cell1_05413): small subunit ribosomal protein S9 [K02996]

This pathway is Ribosome - Blautia producta.
KEGG pathway bpro03010
Class: Genetic Information Processing > Translation
